Valine, leucine and isoleucine biosynthesis - Escherichia coli K-12 C3026
KEGG pathway ecoc00290
Organism: Escherichia coli K-12 C3026 (Prokaryotes > Bacteria > Enterobacteria > Escherichia)
Derived from the reference map by orthology, which does not show that the pathway is active here.
Class: Metabolism > Amino acid metabolism

[Valine/isoleucine biosynthesis, pyruvate => valine / 2-oxobutanoate => isoleucine (module M00019, complete in this genome)]
(1) Pyruvate => (S)-2-Acetolactate. (S)-2-Acetolactate + CO2 <=> 2 Pyruvate (R00226, EC 2.2.1.6). Catalysed by acetolactate synthase I/II/III large subunit: C3026_19895; acetolactate synthase I/III small subunit: C3026_19890; acetolactate synthase II small subunit: ilvM (C3026_20415).
(2) (S)-2-Acetolactate <=> 3-Hydroxy-3-methyl-2-oxobutanoic acid (R05071, EC 1.1.1.86). Catalysed by ketol-acid reductoisomerase: C3026_20440.
(3) 3-Hydroxy-3-methyl-2-oxobutanoic acid <=> (R)-2,3-Dihydroxy-3-methylbutanoate. (R)-2,3-Dihydroxy-3-methylbutanoate + NADP+ <=> 3-Hydroxy-3-methyl-2-oxobutanoic acid + NADPH + H+ (R04440, EC 1.1.1.86). Catalysed by ketol-acid reductoisomerase: C3026_20440.
* Alternative to steps 2-3: (S)-2-Acetolactate => (R)-2,3-Dihydroxy-3-methylbutanoate. (R)-2,3-Dihydroxy-3-methylbutanoate + NADP+ <=> (S)-2-Acetolactate + NADPH + H+ (R04439, EC 1.1.1.86). Catalysed by ketol-acid reductoisomerase: C3026_20440.
(4) (R)-2,3-Dihydroxy-3-methylbutanoate => 3-Methyl-2-oxobutanoic acid. (R)-2,3-Dihydroxy-3-methylbutanoate <=> 3-Methyl-2-oxobutanoic acid + H2O (R04441, EC 4.2.1.9). Catalysed by dihydroxy-acid dehydratase: C3026_20425.
(5) 3-Methyl-2-oxobutanoic acid => L-Valine. L-Valine + 2-Oxoglutarate <=> 3-Methyl-2-oxobutanoic acid + L-Glutamate (R01214, EC 2.6.1.42). Catalysed by branched-chain amino acid aminotransferase: C3026_20420.
(6) New starting compound: 2-Oxobutanoate => (S)-2-Aceto-2-hydroxybutanoate. Pyruvate + 2-Oxobutanoate <=> (S)-2-Aceto-2-hydroxybutanoate + CO2 (R08648, EC 2.2.1.6). Catalysed by acetolactate synthase I/II/III large subunit: C3026_19895; acetolactate synthase I/III small subunit: C3026_19890; acetolactate synthase II small subunit: ilvM.
(7) (S)-2-Aceto-2-hydroxybutanoate <=> (R)-3-Hydroxy-3-methyl-2-oxopentanoate (R05069, EC 1.1.1.86). Catalysed by ketol-acid reductoisomerase: C3026_20440.
(8) (R)-3-Hydroxy-3-methyl-2-oxopentanoate <=> (R)-2,3-Dihydroxy-3-methylpentanoate. (R)-2,3-Dihydroxy-3-methylpentanoate + NADP+ <=> (R)-3-Hydroxy-3-methyl-2-oxopentanoate + NADPH + H+ (R05068, EC 1.1.1.86). Catalysed by ketol-acid reductoisomerase: C3026_20440.
(9) (R)-2,3-Dihydroxy-3-methylpentanoate => (S)-3-Methyl-2-oxopentanoic acid. (R)-2,3-Dihydroxy-3-methylpentanoate <=> (S)-3-Methyl-2-oxopentanoic acid + H2O (R05070, EC 4.2.1.9). Catalysed by dihydroxy-acid dehydratase: C3026_20425.
(10) (S)-3-Methyl-2-oxopentanoic acid => L-Isoleucine. L-Isoleucine + 2-Oxoglutarate <=> (S)-3-Methyl-2-oxopentanoic acid + L-Glutamate (R02199, EC 2.6.1.42). Catalysed by branched-chain amino acid aminotransferase: C3026_20420.

[Further reactions]
* L-Threonine => 2-Oxobutanoate. L-Threonine <=> 2-Oxobutanoate + Ammonia (R00996, EC 4.3.1.19). Catalysed by threonine dehydratase: C3026_17000, C3026_20430.
* 3-Methyl-2-oxobutanoic acid <=> L-Valine. L-Valine + Pyruvate <=> 3-Methyl-2-oxobutanoic acid + L-Alanine (R01215, EC 2.6.1.66). Catalysed by valine--pyruvate aminotransferase: avtA (C3026_19365); alanine-synthesizing transaminase: C3026_12775.
* L-Leucine <=> 4-Methyl-2-oxopentanoate. L-Leucine + 2-Oxoglutarate <=> 4-Methyl-2-oxopentanoate + L-Glutamate (R01090, EC 2.6.1.42). Catalysed by branched-chain amino acid aminotransferase: C3026_20420.

[Modules complete in this genome]
* Valine/isoleucine biosynthesis, pyruvate => valine / 2-oxobutanoate => isoleucine (M00019)
* Isoleucine biosynthesis, threonine => 2-oxobutanoate => isoleucine (M00570)
